Omega-3 fatty acid metabolism in Homo sapiens
Subsystem of batch_ecHMR2 (SysBioChalmers/EnzymeConstrained_humanModels), a genome-scale metabolic model of Homo sapiens. It holds 70 reactions and 46 genes.

1. HMR 2472 (HMR_2472)
   H+ + linolenoyl-CoA + NADPH + O2 -> (6Z,9Z,12Z,15Z)-octadecatetraenoyl-CoA + 2 H2O + NADP+  (cytosol)
   Genes: FADS2 or FADS1 or FADS3

2. HMR_2475
   (6Z,9Z,12Z,15Z)-octadecatetraenoyl-CoA + malonyl-CoA -> 3-keto-eicosa-8,11,14,17-all-cis-tetraenoyl-CoA + CO2 + CoA  (cytosol)
   Genes: ELOVL5 or ELOVL1 or ELOVL4 or ELOVL3 or ELOVL7 or ELOVL6 or ELOVL2

3. HMR_2480
   3(S)-hydroxy-all-cis-8,11,14,17-eicosatetraenoyl-CoA -> eicosa-(2E,8Z,11Z,14Z,17Z)-pentaenoyl-CoA + H2O  (cytosol)
   Genes: HACD3 or HIGD2A or HACD1 or HACD4 or HACD2

4. HMR_2482
   eicosa-(2E,8Z,11Z,14Z,17Z)-pentaenoyl-CoA + H+ + NADPH -> (8Z,11Z,14Z,17Z)-eicosatetraenoyl-CoA + NADP+  (cytosol)
   Genes: TECR or TECRL

5. HMR 2484 (HMR_2484)
   (8Z,11Z,14Z,17Z)-eicosatetraenoyl-CoA + H+ + NADPH + O2 -> (5Z,8Z,11Z,14Z,17Z)-eicosapentaenoyl-CoA + 2 H2O + NADP+  (cytosol)
   Genes: FADS2 or FADS1 or FADS3

6. HMR_2486
   (5Z,8Z,11Z,14Z,17Z)-eicosapentaenoyl-CoA + malonyl-CoA -> 3-oxo-docosa-7,10,13,16,19-all-cis-pentaenoyl-CoA + CO2 + CoA  (cytosol)
   Genes: ELOVL5 or ELOVL1 or ELOVL4 or ELOVL3 or ELOVL7 or ELOVL6 or ELOVL2

7. HMR_2515
   (8Z,11Z,14Z,17Z)-eicosatetraenoyl-CoA + malonyl-CoA -> 3-oxo-docosa-10,13,16,19-all-cis-tetraenoyl-CoA + CO2 + CoA  (cytosol)
   Genes: ELOVL5 or ELOVL1 or ELOVL4 or ELOVL3 or ELOVL7 or ELOVL6 or ELOVL2

8. HMR_2491
   3(S)-hydroxy-docosa-7,10,13,16,19-all-cis-pentaenoyl-CoA -> 2-trans-7,10,13,16,19-all-cis-docosahexaenoyl-CoA + H2O  (cytosol)
   Genes: HACD3 or HIGD2A or HACD1 or HACD4 or HACD2

9. HMR_2493
   2-trans-7,10,13,16,19-all-cis-docosahexaenoyl-CoA + H+ + NADPH -> (7Z,10Z,13Z,16Z,19Z)-docosapentaenoyl-CoA + NADP+  (cytosol)
   Genes: TECR or TECRL

10. HMR 2495 (HMR_2495)
   (7Z,10Z,13Z,16Z,19Z)-docosapentaenoyl-CoA + H+ + NADPH + O2 -> (4Z,7Z,10Z,13Z,16Z,19Z)-docosahexaenoyl-CoA + 2 H2O + NADP+  (cytosol)

11. HMR_2497
   (7Z,10Z,13Z,16Z,19Z)-docosapentaenoyl-CoA + malonyl-CoA -> 3-oxo-tetracosa-9,12,15,18,21-all-cis-pentaenoyl-CoA + CO2 + CoA  (cytosol)
   Genes: ELOVL5 or ELOVL1 or ELOVL4 or ELOVL3 or ELOVL7 or ELOVL6 or ELOVL2

12. HMR_2501
   3(S)-hydroxy-tetracosa-9,12,15,18,21-all-cis-pentaenoyl-CoA -> 2-trans-9,12,15,18,21-all-cis-tetracosahexaenoyl-CoA + H2O  (cytosol)
   Genes: HACD3 or HIGD2A or HACD1 or HACD4 or HACD2

13. HMR_2503
   2-trans-9,12,15,18,21-all-cis-tetracosahexaenoyl-CoA + H+ + NADPH -> (9Z,12Z,15Z,18Z,21Z)-tetracosapentaenoyl-CoA + NADP+  (cytosol)
   Genes: TECR or TECRL

14. HMR_2505
   (9Z,12Z,15Z,18Z,21Z)-tetracosapentaenoyl-CoA + H+ + NADH + O2 -> (6Z,9Z,12Z,15Z,18Z,21Z)-tetracosahexaenoyl-CoA + 2 H2O + NAD+  (cytosol)
   Genes: FADS2 or FADS1 or FADS3

15. HMR_2510
   (6Z,9Z,12Z,15Z,18Z,21Z)-tetracosahexaenoyl-CoA + O2 -> delta2-THA-CoA + H2O2  (peroxisome)
   Genes: ACOX3 or ACOX1

16. HMR_2512
   3-hydroxy-THA-CoA + NAD+ -> 3-keto-THA-CoA + H+ + NADH  (peroxisome)
   Genes: EHHADH or HSD17B4

17. HMR_2513
   3-keto-THA-CoA + CoA -> (4Z,7Z,10Z,13Z,16Z,19Z)-docosahexaenoyl-CoA + acetyl-CoA  (peroxisome)
   Genes: ACAA1 or MYO5B

18. HMR_2518
   3(S)-hydroxy-docosa-10,13,16,19-all-cis-tetraenoyl-CoA -> H2O + trans,cis,cis,cis,cis-2,10,13,16,19-docosapentaenoyl-CoA  (cytosol)
   Genes: HACD3 or HIGD2A or HACD1 or HACD4 or HACD2

19. HMR_2520
   H+ + NADPH + trans,cis,cis,cis,cis-2,10,13,16,19-docosapentaenoyl-CoA -> 10,13,16,19-docosatetraenoyl-CoA + NADP+  (cytosol)
   Genes: TECR or TECRL

20. HMR_2522
   10,13,16,19-docosatetraenoyl-CoA + malonyl-CoA -> 3-oxo-tetracosa-12,15,18,21-all-cis-tetraenoyl-CoA + CO2 + CoA  (cytosol)
   Genes: ELOVL5 or ELOVL1 or ELOVL4 or ELOVL3 or ELOVL7 or ELOVL6 or ELOVL2

21. HMR_2526
   3(S)-hydroxy-tetracosa-12,15,18,21-all-cis-tetraenoyl-CoA -> H2O + trans,cis,cis,cis,cis-2,12,15,18,21-tetracosapentaenoyl-CoA  (cytosol)
   Genes: HACD3 or HIGD2A or HACD1 or HACD4 or HACD2

22. HMR_2528
   H+ + NADPH + trans,cis,cis,cis,cis-2,12,15,18,21-tetracosapentaenoyl-CoA -> 12,15,18,21-tetracosatetraenoyl-CoA + NADP+  (cytosol)
   Genes: TECR or TECRL

23. Very-Long-Chain 3-Oxoacyl Coenzyme A Synthase (HMR_2530)
   linolenoyl-CoA + malonyl-CoA -> 3-oxoeicosa-cis,cis,cis-11,14,17-trienoyl-CoA + CO2 + CoA  (cytosol)
   Genes: ELOVL5 or ELOVL1 or ELOVL4 or ELOVL3 or ELOVL7 or ELOVL6 or ELOVL2

24. Very-Long-Chain (3R)-3-Hydroxyacyl Coenzyme A Dehydratase (HMR_2535)
   (3S)-hydroxy-eicosa-cis,cis,cis-11,14,17-trienoyl-CoA -> H2O + trans,cis,cis,cis-2,11,14,17-eicosatetraenoyl-CoA  (cytosol)
   Genes: HACD3 or HIGD2A or HACD1 or HACD4 or HACD2

25. Very-Long-Chain Enoyl Coenzyme A Reductase (HMR_2537)
   H+ + NADPH + trans,cis,cis,cis-2,11,14,17-eicosatetraenoyl-CoA -> (11Z,14Z,17Z)-eicosatrienoyl-CoA + NADP+  (cytosol)
   Genes: TECR or TECRL

26. Very-Long-Chain 3-Oxoacyl Coenzyme A Synthase (HMR_2540)
   (11Z,14Z,17Z)-eicosatrienoyl-CoA + malonyl-CoA -> 3-oxo-docosa-13,16,19-all-cis-trienoyl-CoA + CO2 + CoA  (cytosol)
   Genes: ELOVL5 or ELOVL1 or ELOVL4 or ELOVL3 or ELOVL7 or ELOVL6 or ELOVL2

27. Very-Long-Chain (3R)-3-Hydroxyacyl Coenzyme A Dehydratase (HMR_2542)
   3(S)-hydroxy-docosa-13,16,19-all-cis-trienoyl-CoA -> H2O + trans,cis,cis,cis-2,13,16,19-docosatetraenoyl-CoA  (cytosol)
   Genes: HACD3 or HIGD2A or HACD1 or HACD4 or HACD2

28. Very-Long-Chain Enoyl Coenzyme A Reductase (HMR_2543)
   H+ + NADPH + trans,cis,cis,cis-2,13,16,19-docosatetraenoyl-CoA -> 13,16,19-docosatrienoyl-CoA + NADP+  (cytosol)
   Genes: TECR or TECRL

29. HMR_2553
   leukotriene B5 + NADPH + O2 -> 20-hydroxy-LTB5 + H2O + NADP+  (cytosol)
   Genes: CYP4F11 or CYP4F22 or CYP4F2 or CYP4F8 or CYP4F3

30. HMR_2555
   leukotriene B5 + NADPH + O2 -> 20-hydroxy-LTB5 + H2O + NADP+  (endoplasmic reticulum)
   Genes: CYP4F11 or CYP4F22 or CYP4F2 or CYP4F8 or CYP4F3

31. HMR_2557
   EPA + O2 -> 15(R)-HpEPE  (cytosol)
   Genes: PTGS2 or PTGS1

32. HMR 2558 (HMR_2558)
   15(R)-HpEPE -> 15(S)-HpEPE  (cytosol)

33. (reversible) (HMR_2559_REV)
   15(S)-HpEPE + 2 H+ -> 15(S)-HEPE + H2O  (cytosol)

34. HMR_2559
   15(S)-HEPE + H2O -> 15(S)-HpEPE + 2 H+  (cytosol)

35. (reversible) (HMR_2560_REV)
   15(R)-HpEPE + 2 H+ -> 15(R)-HEPE + H2O  (cytosol)

36. HMR 2560 (HMR_2560)
   15(R)-HEPE + H2O -> 15(R)-HpEPE + 2 H+  (cytosol)

37. HMR_2562
   5(S),6(S)-epoxy-15(R)-HEPE + H2O -> 15-epi-lipoxin B5  (cytosol)
   Genes: EPHX2 or EPHX1

38. HMR_2563
   5(S),6(S)-epoxy-15(R)-HEPE + H2O -> 15-epi-lipoxin A5 + H+  (cytosol)
   Genes: EPHX2 or EPHX1

39. HMR_2566
   EPA + O2 -> 15(R)-HpEPE  (nucleus)
   Genes: PTGS2 or PTGS1

40. (reversible) (HMR_2567_REV)
   15(R)-HpEPE + 2 H+ -> 15(R)-HEPE + H2O  (nucleus)

41. HMR_2567
   15(R)-HEPE + H2O -> 15(R)-HpEPE + 2 H+  (nucleus)

42. HMR_2570
   EPA + O2 -> 15(R)-HpEPE  (endoplasmic reticulum)
   Genes: PTGS2 or PTGS1

43. (reversible) (HMR_2571_REV)
   15(R)-HpEPE + 2 H+ -> 15(R)-HEPE + H2O  (endoplasmic reticulum)

44. HMR 2571 (HMR_2571)
   15(R)-HEPE + H2O -> 15(R)-HpEPE + 2 H+  (endoplasmic reticulum)

45. HMR_2573
   5(S),6(S)-epoxy-15(R)-HEPE + H2O -> 15-epi-lipoxin A5 + H+  (endoplasmic reticulum)
   Genes: EPHX2 or EPHX1

46. HMR_2574
   5(S),6(S)-epoxy-15(R)-HEPE + H2O -> 15-epi-lipoxin B5  (endoplasmic reticulum)
   Genes: EPHX2 or EPHX1

47. HMR_2576
   EPA + O2 -> 15(R)-HpEPE  (peroxisome)
   Genes: PTGS2 or PTGS1

48. (reversible) (HMR_2577_REV)
   15(R)-HpEPE + 2 H+ -> 15(R)-HEPE + H2O  (peroxisome)

49. HMR_2577
   15(R)-HEPE + H2O -> 15(R)-HpEPE + 2 H+  (peroxisome)

50. HMR_2579
   5(S),6(S)-epoxy-15(R)-HEPE + H2O -> 15-epi-lipoxin A5 + H+  (peroxisome)
   Genes: EPHX2 or EPHX1

51. HMR_2580
   5(S),6(S)-epoxy-15(R)-HEPE + H2O -> 15-epi-lipoxin B5  (peroxisome)
   Genes: EPHX2 or EPHX1

52. Prostaglandin-Endoperoxide Synthase (HMR_2581)
   EPA + H+ + NADPH + O2 -> H2O + NADP+ + PGH3  (cytosol)
   Genes: PTGS2 or PTGS1 or TBCB

53. HMR_2583
   PGH3 -> prostaglandin E3  (cytosol)
   Genes: PTGES3 or PTGES2 or PTGES

54. (reversible) (HMR_2583_REV)
   prostaglandin E3 -> PGH3  (cytosol)
   Genes: PTGES3 or PTGES2 or PTGES

55. HMR_2582
   EPA + H+ + NADPH + O2 -> H2O + NADP+ + PGH3  (nucleus)
   Genes: PTGS2 or PTGS1 or TBCB

56. HMR_2584
   PGH3 -> prostaglandin E3  (nucleus)
   Genes: PTGES3 or PTGES2 or PTGES

57. (reversible) (HMR_2584_REV)
   prostaglandin E3 -> PGH3  (nucleus)
   Genes: PTGES3 or PTGES2 or PTGES

58. HMR_2545
   5(S)-HEPE + H2O -> 5(S)-HpEPE + 2 H+  (cytosol)

59. HMR_2549
   5(S)-HpEPE -> H2O + leukotriene A5  (cytosol)

60. HMR_2550
   H2O + leukotriene A5 -> 5,12-dihydroxy-(6E)-LTB5  (cytosol)

61. (reversible) (HMR_2549_REV)
   H2O + leukotriene A5 -> 5(S)-HpEPE  (cytosol)

62. (reversible) (HMR_2545_REV)
   5(S)-HpEPE + 2 H+ -> 5(S)-HEPE + H2O  (cytosol)

63. HMR_2546
   5(S)-HEPE + NADP+ -> 5-oxo-EPE + H+ + NADPH  (cytosol)
   Genes: DHRS4 or CBR1 or CBR3

64. (reversible) (HMR_2546_REV)
   5-oxo-EPE + H+ + NADPH -> 5(S)-HEPE + NADP+  (cytosol)
   Genes: DHRS4 or CBR1 or CBR3

65. HMR_2548
   5(S)-HEPE + NADP+ -> 5-oxo-EPE + H+ + NADPH  (peroxisome)
   Genes: DHRS4 or CBR1 or CBR3

66. (reversible) (HMR_2548_REV)
   5-oxo-EPE + H+ + NADPH -> 5(S)-HEPE + NADP+  (peroxisome)
   Genes: DHRS4 or CBR1 or CBR3

67. HMR_2556
   H2O + leukotriene C5 -> glutamate + leukotriene D5  (cytosol)
   Genes: GGT5 or GGT1 or GGTLC2 or GGT7 or GGT2 or GGT6 or ENSG00000183038

68. (reversible) (HMR_2556_REV)
   glutamate + leukotriene D5 -> H2O + leukotriene C5  (cytosol)
   Genes: GGT5 or GGT1 or GGTLC2 or GGT7 or GGT2 or GGT6 or ENSG00000183038

69. HMR_2587
   5,12,18R-TriHEPE -> 5,6-epoxy,(18R)-HEPE + H2O  (cytosol)

70. (reversible) (HMR_2587_REV)
   5,6-epoxy,(18R)-HEPE + H2O -> 5,12,18R-TriHEPE  (cytosol)

Genes: FADS2, FADS1, FADS3, ELOVL5, ELOVL1, ELOVL4, ELOVL3, ELOVL7, ELOVL6, ELOVL2, HACD3, HIGD2A, HACD1, HACD4, HACD2, TECR, TECRL, ACOX3, ACOX1, EHHADH, HSD17B4, ACAA1, MYO5B, DHRS4, CBR1, CBR3, CYP4F11, CYP4F22, CYP4F2, CYP4F8, CYP4F3, GGT5, GGT1, GGTLC2, GGT7, GGT2, GGT6, ENSG00000183038, PTGS2, PTGS1, EPHX2, EPHX1, TBCB, PTGES3, PTGES2, PTGES